Orth2011_E.coli_MetabolicNetwork (findCP/findCPcli): Cofactor and Prosthetic Group Biosynthesis (part 2 of 2)
Organism: Escherichia coli str. K-12 substr. MG1655
219 reactions and 128 genes.

- 2 S-Adenosyl-L-methionine + Coproporphyrinogen III → 2 CO2 + 2 5'-Deoxyadenosine + 2 L-Methionine + Protoporphyrinogen IX in the cytoplasm. Oxygen Independent coproporphyrinogen-III oxidase (EC 1.3.98.3, 1.3.99.22), encoded by hemN [b3867].
- L-Glutamate + 2-Oxo-3-hydroxy-4-phosphobutanoate ⇌ 2-Oxoglutarate + O-Phospho-4-hydroxy-L-threonine in the cytoplasm. O-Phospho-4-hydroxy-L-threonine:2-oxoglutarate aminotransferase (EC 2.6.1.52), encoded by serC [b0907].
- 2-Oxoglutarate + H+ + Isochorismate → 2-succinyl-5-enolpyruvyl-6-hydroxy-3-cyclohexene-1-carboxylate + CO2 in the cytoplasm. 2-succinyl-5-enolpyruvyl-6-hydroxy-3-cyclohexene-1-carboxylate synthase (EC 2.2.1.9), encoded by menD [b2264].
- 2-succinyl-5-enolpyruvyl-6-hydroxy-3-cyclohexene-1-carboxylate → 2-Succinyl-6-hydroxy-2,4-cyclohexadiene-1-carboxylate + Pyruvate in the cytoplasm. 2-succinyl-6-hydroxy-2,4-cyclohexadiene 1-carboxylate synthase (EC 4.2.99.20), encoded by menH [b2263].
- 2-Succinyl-6-hydroxy-2,4-cyclohexadiene-1-carboxylate → H2O + o-Succinylbenzoate in the cytoplasm. O-succinylbenzoate-CoA synthase (EC 4.2.1.113), encoded by menC [b2261].
- ATP + Coenzyme A + o-Succinylbenzoate → AMP + Diphosphate + O-Succinylbenzoyl-CoA in the cytoplasm. o-succinylbenzoate-CoA ligase (EC 6.2.1.26), encoded by menE [b2260].
- H+ + O-Succinylbenzoyl-CoA → 1,4-dihydroxy-2-napthoyl-CoA + H2O in the cytoplasm. 1,4-dihydroxy-2-napthoyl-CoA synthase, encoded by menB [b2262].
- 1,4-dihydroxy-2-napthoyl-CoA + H2O → Coenzyme A + 1,4-Dihydroxy-2-naphthoate + H+ in the cytoplasm. 1,4-dihydroxy-2-napthoyl-CoA thioesterase, encoded by ybgC [b0736].
- H2O + O-Phospho-4-hydroxy-L-threonine → Phosphate in the cytoplasm. 4-Hydroxy-L-threonine synthase (EC 4.2.3, 4.2.3.1), encoded by thrC [b0004].
- 5-amino-1-(5-phospho-D-ribosyl)imidazole + H2O + Nicotinamide adenine dinucleotide → 4-Amino-2-methyl-5-phosphomethylpyrimidine + 2 Formate + 3 H+ + Nicotinamide adenine dinucleotide - reduced in the cytoplasm. 4-amino-2-methyl-5-phosphomethylpyrimidine synthetase, encoded by thiC [b3994].
- 4-Amino-2-methyl-5-phosphomethylpyrimidine + ATP → 2-Methyl-4-amino-5-hydroxymethylpyrimidine diphosphate + ADP in the cytoplasm. phosphomethylpyrimidine kinase (EC 2.7.4.7), encoded by thiD [b2103].
- 2-Methyl-4-amino-5-hydroxymethylpyrimidine diphosphate + H2O → 4-Amino-2-methyl-5-phosphomethylpyrimidine + H+ + Phosphate in the cytoplasm. 2-Methyl-4-amino-5-hydroxymethylpyrimidine diphosphatase, no gene assigned.
- L-Aspartate + H+ → beta-Alanine + CO2 in the cytoplasm. aspartate 1-decarboxylase (EC 4.1.1.11, 4.1.1.15), encoded by panD [b0131].
- beta-Alanine + ATP + (R)-Pantoate → AMP + H+ + (R)-Pantothenate + Diphosphate in the cytoplasm. pantothenate synthase (EC 6.3.2.1), encoded by panC [b0133].
- ATP + (R)-Pantothenate → D-4'-Phosphopantothenate + ADP + H+ in the cytoplasm. pantothenate kinase (EC 2.7.1.33), encoded by coaA [b3974].
- D-4'-Phosphopantothenate + CTP + L-Cysteine → N-((R)-4-Phosphopantothenoyl)-L-cysteine + CMP + H+ + Diphosphate in the cytoplasm. phosphopantothenate-cysteine ligase (EC 6.3.2.5), encoded by dfp [b3639].
- N-((R)-4-Phosphopantothenoyl)-L-cysteine + H+ → CO2 + Pantetheine 4'-phosphate in the cytoplasm. phosphopantothenoylcysteine decarboxylase (EC 4.1.1.36), encoded by dfp [b3639].
- ATP + H+ + Pantetheine 4'-phosphate → Dephospho-CoA + Diphosphate in the cytoplasm. pantetheine-phosphate adenylyltransferase (EC 2.7.7.3), encoded by coaD [b3634].
- ATP + Dephospho-CoA → ADP + Coenzyme A + H+ in the cytoplasm. dephospho-CoA kinase (EC 2.7.1.24), encoded by coaE [b0103].
- ATP + Dephospho-CoA → Adenine in the cytoplasm. triphosphoribosyl-dephospho-CoA synthase (EC 2.4.2.52), encoded by citG [b0613].
- L-Aspartate + Ubiquinone-8 → H+ + Iminoaspartate + Ubiquinol-8 in the cytoplasm. L-aspartate oxidase, encoded by nadB [b2574].
- Dihydroxyacetone phosphate + Iminoaspartate → 2 H2O + Phosphate + Quinolinate in the cytoplasm. quinolinate synthase (EC 2.5.1.72), encoded by nadA [b0750].
- 2 H+ + 5-Phospho-alpha-D-ribose 1-diphosphate + Quinolinate → CO2 + Nicotinate D-ribonucleotide + Diphosphate in the cytoplasm. nicotinate-nucleotide diphosphorylase (carboxylating) (EC 2.4.2.19), encoded by nadC [b0109].
- Nicotinate D-ribonucleotide → N1-(5-Phospho-alpha-D-ribosyl)-5,6-dimethylbenzimidazole + H+ + Nicotinate in the cytoplasm. Nicotinate-nucleotide dimethylbenzimidazole phosphoribosyltransferase (EC 2.4.2.21), encoded by cobT [b1991].
- N1-(5-Phospho-alpha-D-ribosyl)-5,6-dimethylbenzimidazole + H2O → Phosphate + N1-(alpha-D-ribosyl)-5,6-dimethylbenzimidazole in the cytoplasm. alpha-ribazole 5-phosphate phosphatase (EC 3.1.3.73), encoded by cobC [b0638].
- Adenosine-GDP-cobinamide + N1-(alpha-D-ribosyl)-5,6-dimethylbenzimidazole → Adenosylcobalamin + GMP + H+ in the cytoplasm. Adenosylcobalamin 5'-phosphate synthase (EC 2.7.8.26), encoded by cobS [b1992].
- ATP + Cob(I)alamin + H+ ⇌ Adenosylcobalamin + Inorganic triphosphate in the cytoplasm. cob(I)alamin adenosyltransferase (EC 2.5.1.17), encoded by btuR [b1270].
- ATP + Cobinamide + H+ ⇌ Adenosyl cobinamide + Inorganic triphosphate in the cytoplasm. Cobinamide adenyltransferase (EC 2.5.1.17), encoded by btuR [b1270].
- Adenosyl cobinamide + ATP → Adenosyl cobinamide phosphate + ADP + H+ in the cytoplasm. Adenosyl cobinamide kinase (EC 2.7.1.156), encoded by cobU [b1993].
- Adenosyl cobinamide phosphate + GTP + H+ → Adenosine-GDP-cobinamide + Diphosphate in the cytoplasm. Adenosyl cobinamide phosphate guanyltransferase (EC 2.7.7.62), encoded by cobU [b1993].
- ATP + H2O + Nicotinate + 5-Phospho-alpha-D-ribose 1-diphosphate → ADP + Nicotinate D-ribonucleotide + Phosphate + Diphosphate in the cytoplasm. nicotinic acid mononucleotide pyrophosphorylase (EC 6.3.4.21), encoded by pncB [b0931].
- L-Aspartate + Menaquinone 8 → H+ + Iminoaspartate + Menaquinol 8 in the cytoplasm. L-aspartate oxidase, encoded by nadB [b2574].
- L-Aspartate + Fumarate → H+ + Iminoaspartate + Succinate in the cytoplasm. L-aspartate oxidase (EC 1.5.99), encoded by nadB [b2574].
- L-Aspartate + O2 → H+ + Hydrogen peroxide + Iminoaspartate in the cytoplasm. L-aspartate oxidase (EC 1.4.3.16), encoded by nadB [b2574].
- H+ + Nicotinamide adenine dinucleotide - reduced → Biotin + H2O + Nicotinamide adenine dinucleotide in the cytoplasm. Biotin sulfoxide reductase, encoded by bisC [b3551].
- H+ + Nicotinamide adenine dinucleotide phosphate - reduced → Biotin + H2O + Nicotinamide adenine dinucleotide phosphate in the cytoplasm. Biotin sulfoxide reductase (EC 1.-.-.-), encoded by bisC [b3551].
- chorismate → 4-Hydroxybenzoate + Pyruvate in the cytoplasm. Chorismate pyruvate lyase (EC 4.1.3.40), encoded by ubiC [b4039].
- GTP + H2O → cyclic pyranopterin monophosphate + Diphosphate in the cytoplasm. cyclic pyranopterin monophosphate synthase (EC 4.1.99.18), no gene assigned.
- D-Ribulose 5-phosphate → 3,4-dihydroxy-2-butanone 4-phosphate + Formate + H+ in the cytoplasm. 3,4-Dihydroxy-2-butanone-4-phosphate synthase (EC 4.1.99.12), encoded by ribB [b3041].
- 4-(1-D-Ribitylamino)-5-aminouracil + 3,4-dihydroxy-2-butanone 4-phosphate → 6,7-Dimethyl-8-(1-D-ribityl)lumazine + 2 H2O + Phosphate in the cytoplasm. riboflavin synthase (EC 2.5.1.78, 2.5.1.9), encoded by ribC [b1662].
- 2 6,7-Dimethyl-8-(1-D-ribityl)lumazine → 4-(1-D-Ribitylamino)-5-aminouracil + Riboflavin in the cytoplasm. riboflavin synthase (EC 2.5.1.9), encoded by ribE [b0415].
- H+ + Nicotinamide adenine dinucleotide phosphate - reduced + Riboflavin → Nicotinamide adenine dinucleotide phosphate + Reduced riboflavin in the cytoplasm. flavin reductase (EC 1.5.1.30, 1.5.1.41), no gene assigned.
- H+ + Nicotinamide adenine dinucleotide - reduced + Riboflavin → Nicotinamide adenine dinucleotide + Reduced riboflavin in the cytoplasm. flavin reductase (NAD) (EC 1.5.1.36, 1.5.1.41), encoded by fre [b3844].
- ATP + Riboflavin → ADP + FMN + H+ in the cytoplasm. riboflavin kinase (EC 2.7.1.26), encoded by ribF [b0025].
- ATP + FMN + H+ → Flavin adenine dinucleotide oxidized + Diphosphate in the cytoplasm. FMN adenylyltransferase (EC 2.7.7.2), encoded by ribF [b0025].
- FMN + H+ + Nicotinamide adenine dinucleotide - reduced → Reduced FMN + Nicotinamide adenine dinucleotide in the cytoplasm. FMN reductase (EC 1.5.1.-, 1.5.1.36, 1.5.1.39), no gene assigned.
- FMN + H+ + Nicotinamide adenine dinucleotide phosphate - reduced → Reduced FMN + Nicotinamide adenine dinucleotide phosphate in the cytoplasm. FMN reductase (EC 1.5.1.-, 1.5.1.38, 1.5.1.39), no gene assigned.
- 2,3-dihydroxybenzoylserine + H2O → 2,3-Dihydroxybenzoate + L-Serine in the cytoplasm. 2,3-dihydroxybenzoylserine hydrolase, no gene assigned.
- 2,3-Dihydro-2,3-dihydroxybenzoate + Nicotinamide adenine dinucleotide ⇌ 2,3-Dihydroxybenzoate + H+ + Nicotinamide adenine dinucleotide - reduced in the cytoplasm. 2,3-dihydro-2,3-dihydroxybenzoate dehydrogenase (EC 1.3.1.28), encoded by entA [b0596].
- 2,3-Dihydroxybenzoate + ATP + H+ → (2,3-Dihydroxybenzoyl)adenylate + Diphosphate in the cytoplasm. 2,3-dihydroxybenzoate adenylate synthase (EC 2.7.7.58), encoded by entE [b0594].
- 3 (2,3-Dihydroxybenzoyl)adenylate + 3 L-seryl-AMP → 6 AMP + Enterochelin + 9 H+ in the cytoplasm. enterochelin synthase, encoded by entD [b0583].
- ATP + H+ + L-Serine ⇌ Diphosphate + L-seryl-AMP in the cytoplasm. (L-seryl)adenylate synthase, encoded by entF [b0586].
- ATP → ADP + 1-deoxy-D-xylulose 5-phosphate + H+ in the cytoplasm. 1-Deoxy-D-xylulose kinase (EC 2.7.1), encoded by xylB [b3564].
- D-Erythrose 4-phosphate + H2O + Nicotinamide adenine dinucleotide ⇌ 4-Phospho-D-erythronate + 2 H+ + Nicotinamide adenine dinucleotide - reduced in the cytoplasm. Erythrose 4-phosphate dehydrogenase (EC 1.2.1.72), no gene assigned.
- 4-Phospho-D-erythronate + Nicotinamide adenine dinucleotide ⇌ H+ + Nicotinamide adenine dinucleotide - reduced + 2-Oxo-3-hydroxy-4-phosphobutanoate in the cytoplasm. Erythronate 4-phosphate (4per) dehydrogenase (EC 1.1.1.290), encoded by pdxB [b2320].
- Flavin adenine dinucleotide oxidized + H+ + Nicotinamide adenine dinucleotide - reduced → Flavin adenine dinucleotide reduced + Nicotinamide adenine dinucleotide in the cytoplasm. FAD reductase (EC 1.5.1.36, 1.5.1.37, 1.5.1.45), encoded by fre [b3844].
- Flavin adenine dinucleotide oxidized + H+ + Nicotinamide adenine dinucleotide phosphate - reduced → Flavin adenine dinucleotide reduced + Nicotinamide adenine dinucleotide phosphate in the cytoplasm. FAD reductase (EC 1.5.1.30, 1.5.1.45), no gene assigned.
- ATP + GDP → AMP + H+ + Guanosine 3',5'-bis(diphosphate) in the cytoplasm. GDP diphosphokinase (EC 2.7.6.5), no gene assigned.
- H2O + Guanosine 3',5'-bis(diphosphate) → GDP + Diphosphate in the cytoplasm. guanosine-3',5'-bis(diphosphate) 3'-diphosphatase (EC 3.1.7.2), encoded by spoT [b3650].
- Reduced glutathione + H2O → Cys-Gly + L-Glutamate in the periplasm. glutathione hydralase (periplasmic) (EC 3.4.19, 3.4.19.13), encoded by ggt [b3447].
- GTP + H2O → 2-Amino-4-hydroxy-6-(erythro-1,2,3-trihydroxypropyl)dihydropteridine triphosphate + Formate + H+ in the cytoplasm. GTP cyclohydrolase I (EC 3.5.4.16), encoded by folE [b2153].
- 2-Amino-4-hydroxy-6-(erythro-1,2,3-trihydroxypropyl)dihydropteridine triphosphate + H2O → Acetaldehyde + 6-carboxy-5,6,7,8-tetrahydropterin + H+ + Inorganic triphosphate in the cytoplasm. 6-carboxy-5,6,7,8-tetrahydropterin synthase (EC 4.1.2.50), encoded by queD [b2765].
- 6-carboxy-5,6,7,8-tetrahydropterin + H+ → 7-deaza-7-carboxyguanine + Ammonium in the cytoplasm. 7-deaza-7-carboxyguanine synthase (EC 4.3.99.3), no gene assigned.
- ATP + 7-deaza-7-carboxyguanine + Ammonium → ADP + H+ + H2O + Phosphate + 7-cyano-7-carbaguanine in the cytoplasm. 7-cyano-7-carbaguanine synthase (EC 6.3.4.20), encoded by queC [b0444].
- 3 H+ + 2 Nicotinamide adenine dinucleotide phosphate - reduced + 7-cyano-7-carbaguanine → 2 Nicotinamide adenine dinucleotide phosphate in the cytoplasm. 7-cyano-7-deazaguanine reductase (EC 1.7.1.13), encoded by queF [b2794].
- 2-Amino-4-hydroxy-6-(erythro-1,2,3-trihydroxypropyl)dihydropteridine triphosphate ⇌ dihydromonapterin-triphosphate in the cytoplasm. dihydroneopterin triphosphate 2'-epimerase (EC 5.1.99.), encoded by folX [b2303].
- 2-Amino-4-hydroxy-6-(erythro-1,2,3-trihydroxypropyl)dihydropteridine triphosphate + H2O → Dihydroneopterin monophosphate + H+ + Diphosphate in the cytoplasm. Dihydroneopterin triphosphate pyrophosphatase (EC 3.6.1.67), no gene assigned.
- Dihydroneopterin monophosphate + H2O → Dihydroneopterin + Phosphate in the cytoplasm. Dihydroneopterin monophosphate dephosphorylase (EC 3.6.1, 3.6.1.-), no gene assigned.
- Dihydroneopterin ⇌ 6-hydroxymethyl dihydropterin + Glycolaldehyde in the cytoplasm. dihydroneopterin aldolase reversible (EC 4.1.2.25), encoded by folB [b3058].
- 6-hydroxymethyl dihydropterin + ATP → 6-hydroxymethyl-dihydropterin pyrophosphate + AMP + H+ in the cytoplasm. 6-hydroxymethyl-dihydropterin pyrophosphokinase (EC 2.7.6.3), encoded by folK [b0142].
- Dihydroneopterin ⇌ Dihydromonapterin in the cytoplasm. Dihydroneopterin epimerase, encoded by folB [b3058].
- Dihydromonapterin + H+ + Nicotinamide adenine dinucleotide phosphate - reduced → Nicotinamide adenine dinucleotide phosphate in the cytoplasm. Dihydromonapterin reductase, encoded by folM [b1606].
- GTP + 3 H2O → 2,5-Diamino-6-(ribosylamino)-4-(3H)-pyrimidinone 5'-phosphate + Formate + 2 H+ + Diphosphate in the cytoplasm. GTP cyclohydrolase II (25drapp) (EC 3.5.4.25), encoded by ribA [b1277].
- 2,5-Diamino-6-(ribosylamino)-4-(3H)-pyrimidinone 5'-phosphate + H+ + H2O → 5-Amino-6-(5'-phosphoribosylamino)uracil + Ammonium in the cytoplasm. diaminohydroxyphosphoribosylaminopryrimidine deaminase (25drapp) (EC 3.5.4.26), encoded by ribD [b0414].
- 5-Amino-6-(5'-phosphoribosylamino)uracil + H+ + Nicotinamide adenine dinucleotide phosphate - reduced → 5-Amino-6-(5'-phosphoribitylamino)uracil + Nicotinamide adenine dinucleotide phosphate in the cytoplasm. 5-amino-6-(5-phosphoribosylamino)uracil reductase (EC 1.1.1.193), encoded by ribD [b0414].
- 5-Amino-6-(5'-phosphoribitylamino)uracil + H2O → 4-(1-D-Ribitylamino)-5-aminouracil + Phosphate in the cytoplasm. pyrimidine phosphatase (EC 3.1.3.-, 3.1.3.104), no gene assigned.
- ATP + GTP → AMP + Guanosine 3'-diphosphate 5'-triphosphate + H+ in the cytoplasm. GTP diphosphokinase (EC 2.7.6.5), encoded by relA [b2784].
- Guanosine 3'-diphosphate 5'-triphosphate + H2O → GTP + Diphosphate in the cytoplasm. guanosine 3'-diphosphate 5'-triphosphate 3'-diphosphatase (EC 3.1.7.2), encoded by spoT [b3650].
- Guanosine 3'-diphosphate 5'-triphosphate + H2O → H+ + Phosphate + Guanosine 3',5'-bis(diphosphate) in the cytoplasm. guanosine-5'-triphosphate,3'-diphosphate diphosphatase (EC 3.6.1.11, 3.6.1.40), encoded by gpp [b3779].
- ATP → 4-Methyl-5-(2-phosphoethyl)-thiazole + ADP + H+ in the cytoplasm. hydroxyethylthiazole kinase (EC 2.7.1.50), encoded by thiM [b2104].
- ATP → 4-Amino-2-methyl-5-phosphomethylpyrimidine + ADP + H+ in the cytoplasm. hydroxymethylpyrimidine kinase (ATP) (EC 2.7.1.49), no gene assigned.
- chorismate ⇌ Isochorismate in the cytoplasm. isochorismate synthase (EC 5.4.4.2), encoded by menF [b2265].
- H2O + Isochorismate → 2,3-Dihydro-2,3-dihydroxybenzoate + Pyruvate in the cytoplasm. isochorismatase (EC 3.3.2.1), encoded by entB [b0595].
- chorismate → Isochorismate in the cytoplasm. Isochorismate Synthase, encoded by entC [b0593].
- ATP + Lipoate → lipoyl-AMP + Diphosphate in the cytoplasm. Lipoate-ATP adenylate transferase (EC 2.7.7.63, 6.3.1.20), encoded by lplA [b4386].
- lipoyl-AMP → AMP + lipoate (protein bound) in the cytoplasm. Lipoyl-adenylate protein ligase, encoded by lplA [b4386].
- H+ + Octanoyl-ACP (n-C8:0ACP) → acyl carrier protein + octanoate (protein bound) in the cytoplasm. Lipoyl(octanoyl) transferase, encoded by lipB [b0630].
- S-Adenosyl-L-methionine + Malonyl-CoA → S-Adenosyl-L-homocysteine + malonyl-CoA methyl ester in the cytoplasm. Malonyl-CoA methyltransferase, encoded by bioC [b0777].
- H+ + Malonyl-[acyl-carrier protein] + malonyl-CoA methyl ester → CO2 + Coenzyme A + 3-Oxo-glutaryl-[acyl-carrier protein] methyl ester in the cytoplasm. 3-Oxo-glutaryl-[ACP] methyl ester synthase, encoded by fabH [b1091].
- H+ + Nicotinamide adenine dinucleotide phosphate - reduced + 3-Oxo-glutaryl-[acyl-carrier protein] methyl ester → 3-Hydroxyglutaryl-[acyl-carrier protein] methyl ester + Nicotinamide adenine dinucleotide phosphate in the cytoplasm. 3-Oxo-glutaryl-[ACP] methyl ester reductase, encoded by fabG [b1093].
- 3-Hydroxyglutaryl-[acyl-carrier protein] methyl ester → Enoylglutaryl-[acyl-carrier protein] methyl ester + H2O in the cytoplasm. 3-Oxo-glutaryl-[ACP] methyl ester dehydratase (EC 4.2.1.59), encoded by fabZ [b0180].
- Enoylglutaryl-[acyl-carrier protein] methyl ester + H+ + Nicotinamide adenine dinucleotide phosphate - reduced → Glutaryl-[acyl-carrier protein] methyl ester + Nicotinamide adenine dinucleotide phosphate in the cytoplasm. Enoylglutaryl-[ACP] methyl ester reductase (EC 1.3.1.10), encoded by fabI [b1288].
- Glutaryl-[acyl-carrier protein] methyl ester + H+ + Malonyl-[acyl-carrier protein] → acyl carrier protein + CO2 + 3-Oxo-pimeloyl-[acyl-carrier protein] methyl ester in the cytoplasm. 3-Oxo-pimeloyl-[ACP] methyl ester synthase, encoded by fabB [b2323].
- H+ + Nicotinamide adenine dinucleotide phosphate - reduced + 3-Oxo-pimeloyl-[acyl-carrier protein] methyl ester → 3-Hydroxypimeloyl-[acyl-carrier protein] methyl ester + Nicotinamide adenine dinucleotide phosphate in the cytoplasm. 3-Oxo-pimeloyl-[ACP] methyl ester reductase, encoded by fabG [b1093].
- 3-Hydroxypimeloyl-[acyl-carrier protein] methyl ester → Enoylpimeloyl-[acyl-carrier protein] methyl ester + H2O in the cytoplasm. 3-Oxo-pimeloyl-[ACP] methyl ester dehydratase (EC 4.2.1.59), encoded by fabZ [b0180].
- Enoylpimeloyl-[acyl-carrier protein] methyl ester + H+ + Nicotinamide adenine dinucleotide phosphate - reduced → Nicotinamide adenine dinucleotide phosphate + Pimeloyl-[acyl-carrier protein] methyl ester in the cytoplasm. Enoylpimeloyl-[ACP] methyl ester reductase (EC 1.3.1.10), encoded by fabI [b1288].
- H2O + Pimeloyl-[acyl-carrier protein] methyl ester → Methanol + Pimeloyl-[acyl-carrier protein] in the cytoplasm. Pimeloyl-[ACP] methyl ester esterase (EC 3.1.1.85), encoded by bioH [b3412].
- 3-Methyl-2-oxobutanoate + H2O + 5,10-Methylenetetrahydrofolate → 2-Dehydropantoate + 5,6,7,8-Tetrahydrofolate in the cytoplasm. 3-methyl-2-oxobutanoate hydroxymethyltransferase (EC 2.1.2.11), encoded by panB [b0134].
- 2-Dehydropantoate + H+ + Nicotinamide adenine dinucleotide phosphate - reduced → Nicotinamide adenine dinucleotide phosphate + (R)-Pantoate in the cytoplasm. 2-dehydropantoate 2-reductase (EC 1.1.1.169), no gene assigned.
- H2O + Nicotinamide adenine dinucleotide → AMP + 2 H+ + NMN in the cytoplasm. NAD diphosphatase (EC 3.6.1.22, 3.6.1.9), no gene assigned.
- ATP + H+ + NMN → Nicotinamide adenine dinucleotide + Diphosphate in the cytoplasm. nicotinamide-nucleotide adenylyltransferase (EC 2.7.7.1, 2.7.7.18), no gene assigned.
- H2O + NMN → Ammonium + Nicotinate D-ribonucleotide in the cytoplasm. nicotinamide-nucleotide amidase (EC 3.5.1.42), no gene assigned.
- H2O + NMN → H+ + Nicotinamide + alpha-D-Ribose 5-phosphate in the cytoplasm. NMN nucleosidase (EC 3.2.2.14), no gene assigned.
- H2O + Nicotinamide → Nicotinate + Ammonium in the cytoplasm. nicotinamidase (EC 3.5.1.19), encoded by pncA [b1768].
- ATP + Nicotinamide adenine dinucleotide → ADP + H+ + Nicotinamide adenine dinucleotide phosphate in the cytoplasm. NAD kinase (EC 2.7.1.23), encoded by nadK [b2615].
- H2O + Nicotinamide adenine dinucleotide → ADPribose + H+ + Nicotinamide in the cytoplasm. NAD nucleosidase (EC 3.2.2.5, 3.2.2.6, 3.5.1.-), no gene assigned.
- H2O + Nicotinamide adenine dinucleotide phosphate → Nicotinamide adenine dinucleotide + Phosphate in the cytoplasm. NADP phosphatase (EC 3.1.3.-, 3.1.3.1, 3.1.3.2), no gene assigned.
- ATP + Deamino-NAD+ + Ammonium → AMP + H+ + Nicotinamide adenine dinucleotide + Diphosphate in the cytoplasm. NAD synthase (nh3) (EC 6.3.1.5, 6.3.5.1), encoded by nadE [b1740].
- ATP + H+ + octanoate (n-C8:0) → AMP + octanoate (protein bound) + Diphosphate in the cytoplasm. Octanoate non-lipoylated apo domain ligase, encoded by lplA [b4386].
- ATP + Thiamin → ADP + H+ + Thiamin monophosphate in the cytoplasm. thiamine kinase (EC 2.7.1.89), encoded by thiK [b1106].
- S-Adenosyl-L-methionine + Nicotinamide adenine dinucleotide phosphate - reduced + L-Tyrosine → p-Cresol + 5'-Deoxyadenosine + dehydroglycine + H+ + L-Methionine + Nicotinamide adenine dinucleotide phosphate in the cytoplasm. tyrosine lyase (EC 4.1.99.19), encoded by thiG [b3991].